One subsystem of R_bromii_L263 (cumbof/muODE), a genome-scale metabolic model of an organism or community that the file does not name: 7 reactions and 4 genes.

reaction | equation | compartment | EC | gene rule | PMID
3-aminopropanal:NAD+ oxidoreductase | 2 H+ + NADH + beta-Alanine <-> H2O + NAD + 3-Aminopropanal | cytosol | 1.2.1.3 | NZ_DS480327_1_38 | -
putrescine:2-oxoglutarate aminotransferase | 2-Oxoglutarate + Putrescine -> L-Glutamate + 4-Aminobutanal | cytosol | 2.6.1.82 | NZ_DS480323_1_109 or NZ_DS480327_1_39 or NZ_DS480329_1_25 | -
5-Aminopentanoate:2-oxoglutarate aminotransferase | 2-Oxoglutarate + 5-Aminopentanoate <-> L-Glutamate + 5-Oxopentanoate | cytosol | 2.6.1.48 | NZ_DS480323_1_109 or NZ_DS480329_1_25 | -
glutarate-semialdehyde:NAD+ oxidoreductase | H2O + NAD + 5-Oxopentanoate <-> 2 H+ + NADH + Glutarate | cytosol | 1.2.1.20 | NZ_DS480327_1_38 | -
4-aminobutanal:NAD+ 1-oxidoreductase | H2O + NAD + 4-Aminobutanal -> 2 H+ + NADH + GABA | cytosol | 1.2.1.3 | NZ_DS480327_1_38 | -
rxn05118 | 4-Aminobutanal <-> H2O + 1-Pyrroline | cytosol | 2.6.1.82 | NZ_DS480323_1_109 or NZ_DS480327_1_39 or NZ_DS480329_1_25 | -
1-pyrroline dehydrogenase | 2 H2O + NAD + 1-Pyrroline -> 2 H+ + NADH + GABA | cytosol | 1.2.1.19 | NZ_DS480327_1_38 | -

Genes: NZ_DS480327_1_38, NZ_DS480323_1_109, NZ_DS480327_1_39, NZ_DS480329_1_25

Subsystem: L-lysine degradation I